Inorganic Sulfur Assimilation in Rubrobacter xylanophilus DSM 9941
Subsystem of Rubrobacter xylanophilus DSM 9941 SEED model (ModelSEED/ProjectNotebooks), a genome-scale metabolic model of Rubrobacter xylanophilus DSM 9941. It holds 4 reactions and 4 genes.

1. ATP:sulfate adenylyltransferase, EC 2.7.7.4
   ATP + Sulfate + H+ <-> PPi + APS  (cytosol)
   Genes: peg.885

2. ATP:adenylylsulfate 3'-phosphotransferase, EC 2.7.1.25
   ATP + APS <-> ADP + 3-phosphoadenylylsulfate  (cytosol)
   Genes: peg.2062 or peg.886

3. adenosine 3',5'-bisphosphate,sulfite:oxidized-thioredoxin oxidoreductase, EC 1.8.4.8
   3-phosphoadenylylsulfate + trdrd -> Adenosine 3-5-bisphosphate + Sulfite + trdox  (cytosol)
   Genes: peg.881

4. APSPTi, EC 1.8.4.10
   APS + trdrd -> AMP + Sulfite + trdox  (cytosol)
   Genes: peg.881

Genes: peg.881, peg.2062, peg.886, peg.885